# Fatty acid metabolism - Bacillus anthracis A16
KEGG pathway bant01212
Organism: Bacillus anthracis A16 (Prokaryotes > Bacteria > Bacilli > Bacillus)
Projected from a reference pathway through KEGG orthologs, so not all of it need apply to this organism.
Only part of this genome's gene assignments is listed here.
Class: Pathway map

## Fatty acid biosynthesis, elongation (module M00083, complete in this genome)
Step 1: Acetyl-[acyl-carrier protein] + Malonyl-[acyl-carrier protein] => Acetoacetyl-[acp]. Acetyl-[acyl-carrier protein] + Malonyl-[acyl-carrier protein] <=> Acetoacetyl-[acp] + CO2 + Acyl-carrier protein (R04355, EC 2.3.1.179). Catalysed by 3-oxoacyl-[acyl-carrier-protein] synthase II: A16_12350.
Step 2: Acetoacetyl-[acp] => (3R)-3-Hydroxybutanoyl-[acyl-carrier protein]. (3R)-3-Hydroxybutanoyl-[acyl-carrier protein] + NADP+ <=> Acetoacetyl-[acp] + NADPH + H+ (R04533, EC 1.1.1.100). Catalysed by 3-oxoacyl-[acyl-carrier protein] reductase: A16_01970, A16_18860, A16_32310, A16_33990, A16_34530, A16_36170, A16_39300, A16_39960, fabG (A16_48660).
Step 3: (3R)-3-Hydroxybutanoyl-[acyl-carrier protein] => But-2-enoyl-[acyl-carrier protein]. (3R)-3-Hydroxybutanoyl-[acyl-carrier protein] <=> But-2-enoyl-[acyl-carrier protein] + H2O (R04428, EC 4.2.1.59). Catalysed by 3-hydroxyacyl-[acyl-carrier-protein] dehydratase: A16_29290, A16_55180.
Step 4: But-2-enoyl-[acyl-carrier protein] => Butyryl-[acp]. Butyryl-[acp] + NAD+ <=> But-2-enoyl-[acyl-carrier protein] + NADH + H+ (R04429, EC 1.3.1.9). Catalysed by enoyl-[acyl-carrier protein] reductase I: A16_12830. Alternatively: Butyryl-[acp] + NADP+ <=> But-2-enoyl-[acyl-carrier protein] + NADPH + H+ (R04430, EC 1.3.1.10). Catalysed by enoyl-[acyl-carrier protein] reductase I: A16_12830.
Step 5: Butyryl-[acp] + Malonyl-[acyl-carrier protein] => 3-Oxohexanoyl-[acp]. Butyryl-[acp] + Malonyl-[acyl-carrier protein] <=> 3-Oxohexanoyl-[acp] + CO2 + Acyl-carrier protein (R04952, EC 2.3.1.179). Catalysed by 3-oxoacyl-[acyl-carrier-protein] synthase II: A16_12350.
Step 6: 3-Oxohexanoyl-[acp] => (3R)-3-Hydroxyhexanoyl-[acyl-carrier protein]. (3R)-3-Hydroxyhexanoyl-[acyl-carrier protein] + NADP+ <=> 3-Oxohexanoyl-[acp] + NADPH + H+ (R04953, EC 1.1.1.100). Catalysed by 3-oxoacyl-[acyl-carrier protein] reductase: A16_01970, A16_18860, A16_32310, A16_33990, A16_34530, A16_36170, A16_39300, A16_39960, fabG.
Step 7: (3R)-3-Hydroxyhexanoyl-[acyl-carrier protein] => trans-Hex-2-enoyl-[acp]. (3R)-3-Hydroxyhexanoyl-[acyl-carrier protein] <=> trans-Hex-2-enoyl-[acp] + H2O (R04954, EC 4.2.1.59). Catalysed by 3-hydroxyacyl-[acyl-carrier-protein] dehydratase: A16_29290, A16_55180.
Step 8: trans-Hex-2-enoyl-[acp] => Hexanoyl-[acp]. Hexanoyl-[acp] + NAD+ <=> trans-Hex-2-enoyl-[acp] + NADH + H+ (R04955, EC 1.3.1.9). Catalysed by enoyl-[acyl-carrier protein] reductase I: A16_12830. Alternatively: Hexanoyl-[acp] + NADP+ <=> trans-Hex-2-enoyl-[acp] + NADPH + H+ (R04956, EC 1.3.1.10). Catalysed by enoyl-[acyl-carrier protein] reductase I: A16_12830.
Step 9: Hexanoyl-[acp] + Malonyl-[acyl-carrier protein] => 3-Oxooctanoyl-[acp]. Hexanoyl-[acp] + Malonyl-[acyl-carrier protein] <=> 3-Oxooctanoyl-[acp] + CO2 + Acyl-carrier protein (R04957, EC 2.3.1.179). Catalysed by 3-oxoacyl-[acyl-carrier-protein] synthase II: A16_12350.
Step 10: 3-Oxooctanoyl-[acp] => (3R)-3-Hydroxyoctanoyl-[acyl-carrier protein]. (3R)-3-Hydroxyoctanoyl-[acyl-carrier protein] + NADP+ <=> 3-Oxooctanoyl-[acp] + NADPH + H+ (R04536, EC 1.1.1.100). Catalysed by 3-oxoacyl-[acyl-carrier protein] reductase: A16_01970, A16_18860, A16_32310, A16_33990, A16_34530, A16_36170, A16_39300, A16_39960, fabG.
Step 11: (3R)-3-Hydroxyoctanoyl-[acyl-carrier protein] => trans-Oct-2-enoyl-[acp]. (3R)-3-Hydroxyoctanoyl-[acyl-carrier protein] <=> trans-Oct-2-enoyl-[acp] + H2O (R04537, EC 4.2.1.59). Catalysed by 3-hydroxyacyl-[acyl-carrier-protein] dehydratase: A16_29290, A16_55180.
Step 12: trans-Oct-2-enoyl-[acp] => Octanoyl-[acp]. Octanoyl-[acp] + NAD+ <=> trans-Oct-2-enoyl-[acp] + NADH + H+ (R04958, EC 1.3.1.9). Catalysed by enoyl-[acyl-carrier protein] reductase I: A16_12830. Alternatively: Octanoyl-[acp] + NADP+ <=> trans-Oct-2-enoyl-[acp] + NADPH + H+ (R04959, EC 1.3.1.10). Catalysed by enoyl-[acyl-carrier protein] reductase I: A16_12830.
Step 13: Octanoyl-[acp] + Malonyl-[acyl-carrier protein] => 3-Oxodecanoyl-[acp]. Octanoyl-[acp] + Malonyl-[acyl-carrier protein] <=> 3-Oxodecanoyl-[acp] + CO2 + Acyl-carrier protein (R04960, EC 2.3.1.179). Catalysed by 3-oxoacyl-[acyl-carrier-protein] synthase II: A16_12350.
Step 14: 3-Oxodecanoyl-[acp] => (3R)-3-Hydroxydecanoyl-[acyl-carrier protein]. (3R)-3-Hydroxydecanoyl-[acyl-carrier protein] + NADP+ <=> 3-Oxodecanoyl-[acp] + NADPH (R04534, EC 1.1.1.100). Catalysed by 3-oxoacyl-[acyl-carrier protein] reductase: A16_01970, A16_18860, A16_32310, A16_33990, A16_34530, A16_36170, A16_39300, A16_39960, fabG.
Step 15: (3R)-3-Hydroxydecanoyl-[acyl-carrier protein] => trans-Dec-2-enoyl-[acp]. (3R)-3-Hydroxydecanoyl-[acyl-carrier protein] <=> trans-Dec-2-enoyl-[acp] + H2O (R04535, EC 4.2.1.59). Catalysed by 3-hydroxyacyl-[acyl-carrier-protein] dehydratase: A16_29290, A16_55180.
Step 16: trans-Dec-2-enoyl-[acp] => Decanoyl-[acp]. Decanoyl-[acp] + NAD+ <=> trans-Dec-2-enoyl-[acp] + NADH + H+ (R04961, EC 1.3.1.9). Catalysed by enoyl-[acyl-carrier protein] reductase I: A16_12830. Alternatively: Decanoyl-[acp] + NADP+ <=> trans-Dec-2-enoyl-[acp] + NADPH + H+ (R04962, EC 1.3.1.10). Catalysed by enoyl-[acyl-carrier protein] reductase I: A16_12830.
Step 17: Decanoyl-[acp] + Malonyl-[acyl-carrier protein] => 3-Oxododecanoyl-[acp]. Decanoyl-[acp] + Malonyl-[acyl-carrier protein] <=> 3-Oxododecanoyl-[acp] + CO2 + Acyl-carrier protein (R04963, EC 2.3.1.179). Catalysed by 3-oxoacyl-[acyl-carrier-protein] synthase II: A16_12350.
Step 18: 3-Oxododecanoyl-[acp] => (3R)-3-Hydroxydodecanoyl-[acyl-carrier protein]. (3R)-3-Hydroxydodecanoyl-[acyl-carrier protein] + NADP+ <=> 3-Oxododecanoyl-[acp] + NADPH + H+ (R04964, EC 1.1.1.100). Catalysed by 3-oxoacyl-[acyl-carrier protein] reductase: A16_01970, A16_18860, A16_32310, A16_33990, A16_34530, A16_36170, A16_39300, A16_39960, fabG.
Step 19: (3R)-3-Hydroxydodecanoyl-[acyl-carrier protein] => trans-Dodec-2-enoyl-[acp]. (3R)-3-Hydroxydodecanoyl-[acyl-carrier protein] <=> trans-Dodec-2-enoyl-[acp] + H2O (R04965, EC 4.2.1.59). Catalysed by 3-hydroxyacyl-[acyl-carrier-protein] dehydratase: A16_29290, A16_55180.
Step 20: trans-Dodec-2-enoyl-[acp] => Dodecanoyl-[acyl-carrier protein]. Dodecanoyl-[acyl-carrier protein] + NAD+ <=> trans-Dodec-2-enoyl-[acp] + NADH + H+ (R04724, EC 1.3.1.9). Catalysed by enoyl-[acyl-carrier protein] reductase I: A16_12830. Alternatively: Dodecanoyl-[acyl-carrier protein] + NADP+ <=> trans-Dodec-2-enoyl-[acp] + NADPH + H+ (R04725, EC 1.3.1.10). Catalysed by enoyl-[acyl-carrier protein] reductase I: A16_12830.
Step 21: Dodecanoyl-[acyl-carrier protein] + Malonyl-[acyl-carrier protein] => 3-Oxotetradecanoyl-[acp]. Dodecanoyl-[acyl-carrier protein] + Malonyl-[acyl-carrier protein] <=> 3-Oxotetradecanoyl-[acp] + CO2 + Acyl-carrier protein (R04726, EC 2.3.1.179). Catalysed by 3-oxoacyl-[acyl-carrier-protein] synthase II: A16_12350.
Step 22: 3-Oxotetradecanoyl-[acp] => (3R)-3-Hydroxytetradecanoyl-[acyl-carrier protein]. (3R)-3-Hydroxytetradecanoyl-[acyl-carrier protein] + NADP+ <=> 3-Oxotetradecanoyl-[acp] + NADPH + H+ (R04566, EC 1.1.1.100). Catalysed by 3-oxoacyl-[acyl-carrier protein] reductase: A16_01970, A16_18860, A16_32310, A16_33990, A16_34530, A16_36170, A16_39300, A16_39960, fabG.
Step 23: (3R)-3-Hydroxytetradecanoyl-[acyl-carrier protein] => trans-Tetradec-2-enoyl-[acp]. (3R)-3-Hydroxytetradecanoyl-[acyl-carrier protein] <=> trans-Tetradec-2-enoyl-[acp] + H2O (R04568, EC 4.2.1.59). Catalysed by 3-hydroxyacyl-[acyl-carrier-protein] dehydratase: A16_29290, A16_55180.
Step 24: trans-Tetradec-2-enoyl-[acp] => Tetradecanoyl-[acp]. Tetradecanoyl-[acp] + NAD+ <=> trans-Tetradec-2-enoyl-[acp] + NADH + H+ (R04966, EC 1.3.1.9). Catalysed by enoyl-[acyl-carrier protein] reductase I: A16_12830. Alternatively: Tetradecanoyl-[acp] + NADP+ <=> trans-Tetradec-2-enoyl-[acp] + NADPH + H+ (R04967, EC 1.3.1.10). Catalysed by enoyl-[acyl-carrier protein] reductase I: A16_12830.
Step 25: Tetradecanoyl-[acp] + Malonyl-[acyl-carrier protein] => 3-Oxohexadecanoyl-[acp]. Tetradecanoyl-[acp] + Malonyl-[acyl-carrier protein] <=> 3-Oxohexadecanoyl-[acp] + CO2 + Acyl-carrier protein (R04968, EC 2.3.1.179). Catalysed by 3-oxoacyl-[acyl-carrier-protein] synthase II: A16_12350.
Step 26: 3-Oxohexadecanoyl-[acp] => (3R)-3-Hydroxypalmitoyl-[acyl-carrier protein]. (3R)-3-Hydroxypalmitoyl-[acyl-carrier protein] + NADP+ <=> 3-Oxohexadecanoyl-[acp] + NADPH + H+ (R04543, EC 1.1.1.100). Catalysed by 3-oxoacyl-[acyl-carrier protein] reductase: A16_01970, A16_18860, A16_32310, A16_33990, A16_34530, A16_36170, A16_39300, A16_39960, fabG.
Step 27: (3R)-3-Hydroxypalmitoyl-[acyl-carrier protein] => trans-Hexadec-2-enoyl-[acp]. (3R)-3-Hydroxypalmitoyl-[acyl-carrier protein] <=> trans-Hexadec-2-enoyl-[acp] + H2O (R04544, EC 4.2.1.59). Catalysed by 3-hydroxyacyl-[acyl-carrier-protein] dehydratase: A16_29290, A16_55180.
Step 28: trans-Hexadec-2-enoyl-[acp] => Hexadecanoyl-[acp]. Hexadecanoyl-[acp] + NAD+ <=> trans-Hexadec-2-enoyl-[acp] + NADH + H+ (R04969, EC 1.3.1.9). Catalysed by enoyl-[acyl-carrier protein] reductase I: A16_12830. Alternatively: Hexadecanoyl-[acp] + NADP+ <=> trans-Hexadec-2-enoyl-[acp] + NADPH + H+ (R04970, EC 1.3.1.10). Catalysed by enoyl-[acyl-carrier protein] reductase I: A16_12830.

## Fatty acid biosynthesis, initiation (module M00082, complete in this genome)
Step 1: Acetyl-CoA => Malonyl-CoA. ATP + Acetyl-CoA + HCO3- <=> ADP + Orthophosphate + Malonyl-CoA (R00742, EC 6.4.1.2). Catalysed by acetyl-CoA carboxylase, biotin carboxylase subunit: A16_25800, A16_44030; acetyl-CoA carboxylase carboxyl transferase subunit alpha: A16_48380; acetyl-CoA carboxylase carboxyl transferase subunit beta: A16_48390; acetyl-CoA carboxylase biotin carboxyl carrier protein: A16_25810, A16_44040.
Step 2: Malonyl-CoA => Malonyl-[acyl-carrier protein]. Malonyl-CoA + Acyl-carrier protein <=> CoA + Malonyl-[acyl-carrier protein] (R01626, EC 2.3.1.39). Catalysed by [acyl-carrier-protein] S-malonyltransferase: A16_39970.
Step 3: From the substrate of step 1: Acetyl-CoA => Acetyl-[acyl-carrier protein]. Reaction R01624.
Step 4: Acetyl-[acyl-carrier protein] + Malonyl-[acyl-carrier protein] => Acetoacetyl-[acp]. Reaction R04355 (A16_12350), as in step 1 of module M00083.
* Alternative to steps 3-4: Acetyl-CoA + Malonyl-[acyl-carrier protein] => Acetoacetyl-[acp]. Acetyl-CoA + Malonyl-[acyl-carrier protein] <=> Acetoacetyl-[acp] + CoA + CO2 (R10707, EC 2.3.1.180). Catalysed by 3-oxoacyl-[acyl-carrier-protein] synthase III: A16_12340, A16_18650, A16_32720, A16_58275.

## beta-Oxidation (module M00087, partly present)
Step 1: Palmitoyl-CoA => trans-Hexadec-2-enoyl-CoA. Reaction R01279.
Step 2: trans-Hexadec-2-enoyl-CoA <=> (S)-3-Hydroxyhexadecanoyl-CoA. (S)-3-Hydroxyhexadecanoyl-CoA <=> trans-Hexadec-2-enoyl-CoA + H2O (R04738, EC 4.2.1.17). Catalysed by enoyl-CoA hydratase: A16_47530.
Step 3: (S)-3-Hydroxyhexadecanoyl-CoA <=> 3-Oxopalmitoyl-CoA. (S)-3-Hydroxyhexadecanoyl-CoA + NAD+ <=> 3-Oxopalmitoyl-CoA + NADH + H+ (R04737, EC 1.1.1.35). Catalysed by 3-hydroxyacyl-CoA dehydrogenase: A16_52650.
Step 4: 3-Oxopalmitoyl-CoA <=> Tetradecanoyl-CoA + Acetyl-CoA. Tetradecanoyl-CoA + Acetyl-CoA <=> CoA + 3-Oxopalmitoyl-CoA (R03991, EC 2.3.1.16). Catalysed by acetyl-CoA acyltransferase: A16_52640.
Step 5: Tetradecanoyl-CoA => trans-Tetradec-2-enoyl-CoA. Reaction R03990.
Step 6: trans-Tetradec-2-enoyl-CoA <=> (S)-3-Hydroxytetradecanoyl-CoA. (S)-3-Hydroxytetradecanoyl-CoA <=> trans-Tetradec-2-enoyl-CoA + H2O (R04740, EC 4.2.1.17). Catalysed by enoyl-CoA hydratase: A16_47530.
Step 7: (S)-3-Hydroxytetradecanoyl-CoA <=> 3-Oxotetradecanoyl-CoA. (S)-3-Hydroxytetradecanoyl-CoA + NAD+ <=> 3-Oxotetradecanoyl-CoA + NADH (R04739, EC 1.1.1.35). Catalysed by 3-hydroxyacyl-CoA dehydrogenase: A16_52650.
Step 8: 3-Oxotetradecanoyl-CoA <=> Lauroyl-CoA + Acetyl-CoA. Lauroyl-CoA + Acetyl-CoA <=> CoA + 3-Oxotetradecanoyl-CoA (R03858, EC 2.3.1.16). Catalysed by acetyl-CoA acyltransferase: A16_52640.
Step 9: Lauroyl-CoA => 2-trans-Dodecenoyl-CoA. Reaction R03857.
Step 10: 2-trans-Dodecenoyl-CoA <=> (S)-3-Hydroxydodecanoyl-CoA. (S)-3-Hydroxydodecanoyl-CoA <=> 2-trans-Dodecenoyl-CoA + H2O (R04170, EC 4.2.1.17). Catalysed by enoyl-CoA hydratase: A16_47530.
Step 11: (S)-3-Hydroxydodecanoyl-CoA <=> 3-Oxododecanoyl-CoA. (S)-3-Hydroxydodecanoyl-CoA + NAD+ <=> 3-Oxododecanoyl-CoA + NADH + H+ (R04741, EC 1.1.1.35). Catalysed by 3-hydroxyacyl-CoA dehydrogenase: A16_52650.
Step 12: 3-Oxododecanoyl-CoA <=> Decanoyl-CoA + Acetyl-CoA. Decanoyl-CoA + Acetyl-CoA <=> CoA + 3-Oxododecanoyl-CoA (R04742, EC 2.3.1.16). Catalysed by acetyl-CoA acyltransferase: A16_52640.
Step 13: Decanoyl-CoA => trans-Dec-2-enoyl-CoA. Reaction R04754.
Step 14: trans-Dec-2-enoyl-CoA <=> (S)-Hydroxydecanoyl-CoA. (S)-Hydroxydecanoyl-CoA <=> trans-Dec-2-enoyl-CoA + H2O (R04744, EC 4.2.1.17). Catalysed by enoyl-CoA hydratase: A16_47530.
Step 15: (S)-Hydroxydecanoyl-CoA <=> 3-Oxodecanoyl-CoA. (S)-Hydroxydecanoyl-CoA + NAD+ <=> 3-Oxodecanoyl-CoA + NADH + H+ (R04743, EC 1.1.1.35). Catalysed by 3-hydroxyacyl-CoA dehydrogenase: A16_52650.
Step 16: 3-Oxodecanoyl-CoA <=> Octanoyl-CoA + Acetyl-CoA. Octanoyl-CoA + Acetyl-CoA <=> CoA + 3-Oxodecanoyl-CoA (R03778, EC 2.3.1.16). Catalysed by acetyl-CoA acyltransferase: A16_52640.
Step 17: Octanoyl-CoA => trans-Oct-2-enoyl-CoA. Reaction R03777.
Step 18: trans-Oct-2-enoyl-CoA <=> (S)-3-Hydroxyoctanoyl-CoA. (S)-3-Hydroxyoctanoyl-CoA <=> trans-Oct-2-enoyl-CoA + H2O (R04746, EC 4.2.1.17). Catalysed by enoyl-CoA hydratase: A16_47530.
Step 19: (S)-3-Hydroxyoctanoyl-CoA <=> 3-Oxooctanoyl-CoA. (S)-3-Hydroxyoctanoyl-CoA + NAD+ <=> 3-Oxooctanoyl-CoA + NADH + H+ (R04745, EC 1.1.1.35). Catalysed by 3-hydroxyacyl-CoA dehydrogenase: A16_52650.
Step 20: 3-Oxooctanoyl-CoA <=> Hexanoyl-CoA + Acetyl-CoA. Hexanoyl-CoA + Acetyl-CoA <=> CoA + 3-Oxooctanoyl-CoA (R04747, EC 2.3.1.16). Catalysed by acetyl-CoA acyltransferase: A16_52640.
Step 21: Hexanoyl-CoA => trans-Hex-2-enoyl-CoA. Hexanoyl-CoA + FAD <=> trans-Hex-2-enoyl-CoA + FADH2 (R04751, EC 1.3.8.1). Catalysed by butyryl-CoA dehydrogenase: A16_55950.
Step 22: trans-Hex-2-enoyl-CoA <=> (S)-Hydroxyhexanoyl-CoA. Reaction R04749.
Step 23: (S)-Hydroxyhexanoyl-CoA <=> 3-Oxohexanoyl-CoA. (S)-Hydroxyhexanoyl-CoA + NAD+ <=> 3-Oxohexanoyl-CoA + NADH + H+ (R04748, EC 1.1.1.35). Catalysed by 3-hydroxyacyl-CoA dehydrogenase: A16_52650.
Step 24: 3-Oxohexanoyl-CoA <=> Butanoyl-CoA + Acetyl-CoA. Acetyl-CoA + Butanoyl-CoA <=> CoA + 3-Oxohexanoyl-CoA (R01177, EC 2.3.1.16, 2.3.1.9). Catalysed by acetyl-CoA C-acetyltransferase: A16_36940, A16_42410, A16_55980; acetyl-CoA acyltransferase: A16_52640.
Step 25: Butanoyl-CoA <=> Crotonoyl-CoA. Butanoyl-CoA + FAD <=> FADH2 + Crotonoyl-CoA (R01175, EC 1.3.8.1). Catalysed by butyryl-CoA dehydrogenase: A16_55950.
Step 26: Crotonoyl-CoA <=> (S)-3-Hydroxybutanoyl-CoA. (S)-3-Hydroxybutanoyl-CoA <=> Crotonoyl-CoA + H2O (R03026, EC 4.2.1.17). Catalysed by enoyl-CoA hydratase: A16_47530.
Step 27: (S)-3-Hydroxybutanoyl-CoA <=> Acetoacetyl-CoA. (S)-3-Hydroxybutanoyl-CoA + NAD+ <=> Acetoacetyl-CoA + NADH + H+ (R01975, EC 1.1.1.35). Catalysed by 3-hydroxyacyl-CoA dehydrogenase: A16_52650.
Step 28: Acetoacetyl-CoA <=> Acetyl-CoA. 2 Acetyl-CoA <=> CoA + Acetoacetyl-CoA (R00238, EC 2.3.1.16, 2.3.1.9). Catalysed by acetyl-CoA C-acetyltransferase: A16_36940, A16_42410, A16_55980; acetyl-CoA acyltransferase: A16_52640.

## Further reactions
* Hexadecanoic acid => Palmitoyl-CoA. ATP + Hexadecanoic acid + CoA <=> AMP + Palmitoyl-CoA + Diphosphate (R01280, EC 6.2.1.3). Catalysed by long-chain-fatty-acid---CoA ligase: A16_11530, A16_47550.
* Hexadecanoyl-[acp] => 3-Oxostearoyl-[acp]. Hexadecanoyl-[acp] + Malonyl-[acyl-carrier protein] <=> 3-Oxostearoyl-[acp] + Acyl-carrier protein + CO2 (R07762, EC 2.3.1.179). Catalysed by 3-oxoacyl-[acyl-carrier-protein] synthase II: A16_12350.
* 3-Oxostearoyl-[acp] => (3R)-3-Hydroxyoctadecanoyl-[acyl-carrier protein]. 3-Oxostearoyl-[acp] + NADPH + H+ <=> (3R)-3-Hydroxyoctadecanoyl-[acyl-carrier protein] + NADP+ (R07763, EC 1.1.1.100). Catalysed by 3-oxoacyl-[acyl-carrier protein] reductase: A16_01970, A16_18860, A16_32310, A16_33990, A16_34530, A16_36170, A16_39300, A16_39960, fabG.
* (3R)-3-Hydroxyoctadecanoyl-[acyl-carrier protein] => (2E)-Octadecenoyl-[acp]. (3R)-3-Hydroxyoctadecanoyl-[acyl-carrier protein] <=> (2E)-Octadecenoyl-[acp] + H2O (R07764, EC 2.3.1.-, 4.2.1.-). Catalysed by 3-hydroxyacyl-[acyl-carrier-protein] dehydratase: A16_29290, A16_55180.
* (2E)-Octadecenoyl-[acp] => Octadecanoyl-[acyl-carrier protein]. (2E)-Octadecenoyl-[acp] + NADH + H+ <=> Octadecanoyl-[acyl-carrier protein] + NAD+ (R07765, EC 1.3.1.9). Catalysed by enoyl-[acyl-carrier protein] reductase I: A16_12830.

## Modules complete in this genome
* beta-Oxidation, acyl-CoA synthesis (M00086)
* Fatty acid biosynthesis, initiation (M00082)
* Fatty acid biosynthesis, elongation (M00083)
